ATP-driven transport in an organism or community that the file does not name
Subsystem of EhellemSwiss (maureencarey/paradigm), a genome-scale metabolic model of an organism or community that the file does not name. It holds 3 reactions and 2 genes.
The model file names no subsystems; reactions are grouped by the subsystem or pathway that their identifiers have in BiGG, VMH, KEGG or MetaCyc, so a group may be only a fragment of its pathway.

reaction | equation | compartment | EC | gene rule | PMID
ARGabc: L-arginine transport via ABC system | L-Arginine [extracellular space] + ATP [cytosol] + H2O [cytosol] => ADP [cytosol] + L-Arginine [cytosol] + H+ [cytosol] + Phosphate [cytosol] | several | 3.6.3.21 | KMI_030280-t26_1-p1 | -
THRabc: L-threonine transport via ABC system | ATP [cytosol] + H2O [cytosol] + L-Threonine [extracellular space] => ADP [cytosol] + H+ [cytosol] + Phosphate [cytosol] + L-Threonine [cytosol] | several | - | KMI_111180-t26_1-p1 | -
LYSabc: L-lysine transport via ABC system | ATP [cytosol] + H2O [cytosol] + L-Lysine [extracellular space] => ADP [cytosol] + H+ [cytosol] + L-Lysine [cytosol] + Phosphate [cytosol] | several | 3.6.3.21 | - | -